A KEGG organism pathway
Organism: Burkholderia pseudomallei 1710b (Prokaryotes > Bacteria > Betaproteobacteria > Burkholderia) (part 1 of 2)
The steps and any description are KEGG's general ones. This genome's genes are matched to them by orthology.

Reaction sequence 1
1. L-Glutamate => L-Glutamyl-tRNA(Glu). tRNA(Glu) + L-Glutamate + ATP <=> L-Glutamyl-tRNA(Glu) + Diphosphate + AMP (R05578, EC 6.1.1.17). Catalysed by glutamyl-tRNA synthetase: gltX (BURPS1710b_2628).
2. L-Glutamyl-tRNA(Glu) => (S)-4-Amino-5-oxopentanoate. L-Glutamyl-tRNA(Glu) + NADPH + H+ <=> (S)-4-Amino-5-oxopentanoate + tRNA(Glu) + NADP+ (R04109, EC 1.2.1.70). Catalysed by glutamyl-tRNA reductase: hemA (BURPS1710b_3600).
3. (S)-4-Amino-5-oxopentanoate => 5-Aminolevulinate. 5-Aminolevulinate <=> (S)-4-Amino-5-oxopentanoate (R02272, EC 5.4.3.8). Catalysed by glutamate-1-semialdehyde 2,1-aminomutase: hemL (BURPS1710b_3099), BURPS1710b_A1290.
4. 5-Aminolevulinate => Porphobilinogen. 2 5-Aminolevulinate <=> Porphobilinogen + 2 H2O (R00036, EC 4.2.1.24). Catalysed by porphobilinogen synthase: hemB (BURPS1710b_3746).
5. Porphobilinogen => Hydroxymethylbilane. 4 Porphobilinogen + H2O <=> Hydroxymethylbilane + 4 Ammonia (R00084, EC 2.5.1.61). Catalysed by hydroxymethylbilane synthase: hemC (BURPS1710b_1229).
6. Hydroxymethylbilane => Uroporphyrinogen III. Hydroxymethylbilane <=> Uroporphyrinogen III + H2O (R03165, EC 4.2.1.75). Catalysed by uroporphyrinogen III methyltransferase / synthase: hemX (BURPS1710b_1231).
7. Uroporphyrinogen III => Coproporphyrinogen III. Uroporphyrinogen III <=> Coproporphyrinogen III + 4 CO2 (R03197, EC 4.1.1.37). Catalysed by uroporphyrinogen decarboxylase: hemE (BURPS1710b_0170).
8. Coproporphyrinogen III => Protoporphyrinogen IX. Coproporphyrinogen III + Oxygen <=> Protoporphyrinogen IX + 2 CO2 + 2 H2O (R03220, EC 1.3.3.3). Catalysed by coproporphyrinogen III oxidase: hemF (BURPS1710b_1383). Alternatively: Coproporphyrinogen III + 2 S-Adenosyl-L-methionine <=> Protoporphyrinogen IX + 2 CO2 + 2 L-Methionine + 2 5'-Deoxyadenosine (R06895, EC 1.3.98.3). Catalysed by oxygen-independent coproporphyrinogen III oxidase: hemN (BURPS1710b_2818), hemN (BURPS1710b_3122).
9. Protoporphyrinogen IX => Protoporphyrin. Protoporphyrinogen IX + 3 Oxygen <=> Protoporphyrin + 3 Hydrogen peroxide (R03222, EC 1.3.3.4). Catalysed by protoporphyrinogen/coproporphyrinogen III oxidase: BURPS1710b_A0283. Alternatively: Protoporphyrinogen IX + 3 Acceptor <=> Protoporphyrin + 3 Reduced acceptor (R12605, EC 1.3.99.-). Catalysed by protoporphyrinogen IX oxidase: BURPS1710b_3446.
10. Protoporphyrin => Heme. Protoporphyrin + Fe2+ <=> Heme + 2 H+ (R00310, EC 4.98.1.1). Catalysed by protoporphyrin/coproporphyrin ferrochelatase: hemH (BURPS1710b_3326).

Reaction sequence 2
1. Cob(II)yrinate a,c diamide => Adenosyl cobyrinate a,c diamide. 2 ATP + 2 Cob(II)yrinate a,c diamide + [Reduced NADPH---hemoprotein reductase] <=> 2 Triphosphate + 2 Adenosyl cobyrinate a,c diamide + [Oxidized NADPH---hemoprotein reductase] (R12184, EC 2.5.1.17). Catalysed by cob(I)alamin adenosyltransferase: BURPS1710b_3339; cob(I)alamin adenosyltransferase: cobO (BURPS1710b_2094).
2. Adenosyl cobyrinate a,c diamide => Adenosyl cobyrinate hexaamide. Adenosyl cobyrinate a,c diamide + 4 L-Glutamine + 4 ATP + 4 H2O <=> Adenosyl cobyrinate hexaamide + 4 L-Glutamate + 4 Orthophosphate + 4 ADP (R05225, EC 6.3.5.10). Catalysed by adenosylcobyric acid synthase: cobQ (BURPS1710b_1200).
3. Adenosyl cobyrinate hexaamide => Adenosyl cobinamide. ATP + Adenosyl cobyrinate hexaamide + (R)-1-Aminopropan-2-ol <=> ADP + Orthophosphate + Adenosyl cobinamide (R07302, EC 6.3.1.10). Catalysed by cobalamin biosynthesis protein CobC: cobC (BURPS1710b_1197); adenosylcobinamide-phosphate synthase: cobD (BURPS1710b_1198), cobD (BURPS1710b_2962).
4. Adenosyl cobinamide => Adenosyl cobinamide phosphate. Adenosyl cobinamide + ATP <=> Adenosyl cobinamide phosphate + ADP (R05221, EC 2.7.1.156). Catalysed by adenosylcobinamide kinase / adenosylcobinamide-phosphate guanylyltransferase: cobU (BURPS1710b_1199). Alternatively: Adenosyl cobinamide + GTP <=> Adenosyl cobinamide phosphate + GDP (R06558, EC 2.7.1.156). Catalysed by adenosylcobinamide kinase / adenosylcobinamide-phosphate guanylyltransferase: cobU.
* Alternative to steps 3-4: Adenosyl cobyrinate hexaamide => Adenosyl cobinamide phosphate. Adenosyl cobyrinate hexaamide + D-1-Aminopropan-2-ol O-phosphate + ATP <=> Adenosyl cobinamide phosphate + ADP + Orthophosphate (R06529, EC 6.3.1.10). Catalysed by cobalamin biosynthesis protein CobC: cobC; adenosylcobinamide-phosphate synthase: cobD.
5. Adenosyl cobinamide phosphate => Adenosine-GDP-cobinamide. Adenosyl cobinamide phosphate + GTP <=> Adenosine-GDP-cobinamide + Diphosphate (R05222, EC 2.7.7.62). Catalysed by adenosylcobinamide kinase / adenosylcobinamide-phosphate guanylyltransferase: cobU.
6. New starting compound: Dimethylbenzimidazole => N1-(5-Phospho-alpha-D-ribosyl)-5,6-dimethylbenzimidazole. Nicotinate D-ribonucleotide + Dimethylbenzimidazole <=> Nicotinate + N1-(5-Phospho-alpha-D-ribosyl)-5,6-dimethylbenzimidazole + H+ (R04148, EC 2.4.2.21). Catalysed by nicotinate-nucleotide--dimethylbenzimidazole phosphoribosyltransferase: cobT (BURPS1710b_1191).
7. N1-(5-Phospho-alpha-D-ribosyl)-5,6-dimethylbenzimidazole => alpha-Ribazole. N1-(5-Phospho-alpha-D-ribosyl)-5,6-dimethylbenzimidazole + H2O <=> alpha-Ribazole + Orthophosphate (R04594, EC 3.1.3.73). Catalysed by alpha-ribazole phosphatase: BURPS1710b_1193.
8. Adenosine-GDP-cobinamide + alpha-Ribazole => Cobamide coenzyme. Cobamide coenzyme + GMP <=> Adenosine-GDP-cobinamide + alpha-Ribazole (R05223, EC 2.7.8.26). Catalysed by adenosylcobinamide-GDP ribazoletransferase: cobS (BURPS1710b_1192).

Reaction sequence 3
1. Chorismate <=> 4-Hydroxybenzoate. 4-Hydroxybenzoate + Pyruvate <=> Chorismate (R01302, EC 4.1.3.40). Catalysed by chorismate lyase: albXX (BURPS1710b_1319), BURPS1710b_A1215.
2. 4-Hydroxybenzoate + all-trans-Polyprenyl diphosphate => 4-Hydroxy-3-polyprenylbenzoate. all-trans-Polyprenyl diphosphate + 4-Hydroxybenzoate <=> 4-Hydroxy-3-polyprenylbenzoate + Diphosphate (R05000, EC 2.5.1.39). Catalysed by 4-hydroxybenzoate polyprenyltransferase: ubiA (BURPS1710b_3361).
3. 4-Hydroxy-3-polyprenylbenzoate => 2-Polyprenylphenol. 2-Polyprenylphenol + CO2 <=> 4-Hydroxy-3-polyprenylbenzoate (R04985, EC 4.1.1.98). Catalysed by 4-hydroxy-3-polyprenylbenzoate decarboxylase: ubiD (BURPS1710b_3106); flavin prenyltransferase: ubiX (BURPS1710b_3606).
4. 2-Polyprenylphenol => 2-Polyprenyl-6-hydroxyphenol. 2-Polyprenylphenol + NADPH + H+ + Oxygen <=> 2-Polyprenyl-6-hydroxyphenol + NADP+ + H2O (R08768, EC 1.14.13.240). Catalysed by 2-polyprenylphenol 6-hydroxylase: visC (BURPS1710b_3585).
5. 2-Polyprenyl-6-hydroxyphenol => 2-Polyprenyl-6-methoxyphenol. 2-Polyprenyl-6-hydroxyphenol + S-Adenosyl-L-methionine <=> 2-Polyprenyl-6-methoxyphenol + S-Adenosyl-L-homocysteine (R08769, EC 2.1.1.222). Catalysed by 2-polyprenyl-6-hydroxyphenyl methylase / 3-demethylubiquinone-9 3-methyltransferase: ubiG (BURPS1710b_3003).
6. 2-Polyprenyl-6-methoxyphenol => 2-Methoxy-6-all-trans-polyprenyl-1,4-benzoquinol. 2-Polyprenyl-6-methoxyphenol + Oxygen <=> 2-Methoxy-6-all-trans-polyprenyl-1,4-benzoquinol + H2O (R12658, EC 1.14.13.-). Catalysed by 2-octaprenyl-6-methoxyphenol hydroxylase: ubiH (BURPS1710b_3400).
7. 2-Methoxy-6-all-trans-polyprenyl-1,4-benzoquinol => 5-Methoxy-2-methyl-3-(all-trans-polyprenyl)benzene-1,4-diol. S-Adenosyl-L-methionine + 2-Methoxy-6-all-trans-polyprenyl-1,4-benzoquinol <=> S-Adenosyl-L-homocysteine + 5-Methoxy-2-methyl-3-(all-trans-polyprenyl)benzene-1,4-diol (R09737, EC 2.1.1.201). Catalysed by demethylmenaquinone methyltransferase / 2-methoxy-6-polyprenyl-1,4-benzoquinol methylase: ubiE (BURPS1710b_0844).
8. 5-Methoxy-2-methyl-3-(all-trans-polyprenyl)benzene-1,4-diol => 3-Demethylubiquinol. 5-Methoxy-2-methyl-3-(all-trans-polyprenyl)benzene-1,4-diol + Reduced acceptor + Oxygen <=> 3-Demethylubiquinol + Acceptor + H2O (R12067, EC 1.14.99.60). Catalysed by 3-demethoxyubiquinol 3-hydroxylase: BURPS1710b_3554.
9. 3-Demethylubiquinol => Ubiquinol. S-Adenosyl-L-methionine + 3-Demethylubiquinol <=> S-Adenosyl-L-homocysteine + Ubiquinol (R12657, EC 2.1.1.64). Catalysed by 2-polyprenyl-6-hydroxyphenyl methylase / 3-demethylubiquinone-9 3-methyltransferase: ubiG.

Reaction sequence 4 (genes listed for only part of it)
1. GTP => Formamidopyrimidine nucleoside triphosphate. GTP + H2O <=> Formamidopyrimidine nucleoside triphosphate (R00428, EC 3.5.4.16). Catalysed by GTP cyclohydrolase IA: folE (BURPS1710b_A0248), folE (BURPS1710b_A0552), folE (BURPS1710b_A1549); GTP cyclohydrolase IB: BURPS1710b_A0841.
2. Formamidopyrimidine nucleoside triphosphate => 2,5-Diaminopyrimidine nucleoside triphosphate. Formamidopyrimidine nucleoside triphosphate + H2O <=> 2,5-Diaminopyrimidine nucleoside triphosphate + Formate (R05046, EC 3.5.4.16). Catalysed by GTP cyclohydrolase IA: folE; GTP cyclohydrolase IB: BURPS1710b_A0841.
3. 2,5-Diaminopyrimidine nucleoside triphosphate <=> 2,5-Diamino-6-(5'-triphosphoryl-3',4'-trihydroxy-2'-oxopentyl)-amino-4-oxopyrimidine (R05048, EC 3.5.4.16). Catalysed by GTP cyclohydrolase IA: folE; GTP cyclohydrolase IB: BURPS1710b_A0841.
4. 2,5-Diamino-6-(5'-triphosphoryl-3',4'-trihydroxy-2'-oxopentyl)-amino-4-oxopyrimidine => 7,8-Dihydroneopterin 3'-triphosphate. 7,8-Dihydroneopterin 3'-triphosphate + H2O <=> 2,5-Diamino-6-(5'-triphosphoryl-3',4'-trihydroxy-2'-oxopentyl)-amino-4-oxopyrimidine (R04639, EC 3.5.4.16). Catalysed by GTP cyclohydrolase IA: folE; GTP cyclohydrolase IB: BURPS1710b_A0841.
5. 7,8-Dihydroneopterin 3'-triphosphate => Dihydroneopterin phosphate. 7,8-Dihydroneopterin 3'-triphosphate + H2O <=> Dihydroneopterin phosphate + Diphosphate (R04638, EC 3.6.1.67). Catalysed by dihydroneopterin triphosphate diphosphatase: ntpA (BURPS1710b_0853).
6. Dihydroneopterin phosphate => 7,8-Dihydroneopterin. Reaction R04621. No gene is listed for this step.
* Alternative to steps 5-6: 7,8-Dihydroneopterin 3'-triphosphate => 7,8-Dihydroneopterin. 7,8-Dihydroneopterin 3'-triphosphate + 3 H2O <=> 7,8-Dihydroneopterin + 3 Orthophosphate (R04620, EC 3.1.3.1). Catalysed by alkaline phosphatase: BURPS1710b_0567, phoA2 (BURPS1710b_0568).
7. 7,8-Dihydroneopterin => 6-(Hydroxymethyl)-7,8-dihydropterin. 7,8-Dihydroneopterin <=> Glycolaldehyde + 6-(Hydroxymethyl)-7,8-dihydropterin (R03504, EC 4.1.2.25). Catalysed by 7,8-dihydroneopterin aldolase/epimerase/oxygenase: folB (BURPS1710b_0520), BURPS1710b_A0391.
8. 6-(Hydroxymethyl)-7,8-dihydropterin => 6-Hydroxymethyl-7,8-dihydropterin diphosphate. ATP + 6-(Hydroxymethyl)-7,8-dihydropterin <=> AMP + 6-Hydroxymethyl-7,8-dihydropterin diphosphate (R03503, EC 2.7.6.3). Catalysed by 2-amino-4-hydroxy-6-hydroxymethyldihydropteridine diphosphokinase: folK (BURPS1710b_3315).
9. From the product of step 7: 6-(Hydroxymethyl)-7,8-dihydropterin => Dihydropteroate. 6-(Hydroxymethyl)-7,8-dihydropterin + 4-Aminobenzoate <=> Dihydropteroate + H2O (R03066, EC 2.5.1.15). Catalysed by dihydropteroate synthase: folP (BURPS1710b_1616).
10. From the product of step 8: 6-Hydroxymethyl-7,8-dihydropterin diphosphate => Dihydropteroate. 6-Hydroxymethyl-7,8-dihydropterin diphosphate + 4-Aminobenzoate <=> Diphosphate + Dihydropteroate (R03067, EC 2.5.1.15). Catalysed by dihydropteroate synthase: folP.
11. Dihydropteroate => Dihydrofolate. ATP + Dihydropteroate + L-Glutamate <=> ADP + Orthophosphate + Dihydrofolate (R02237, EC 6.3.2.12, 6.3.2.17). Catalysed by dihydrofolate synthase / folylpolyglutamate synthase: folC (BURPS1710b_A0765).
12. Dihydrofolate <=> Tetrahydrofolate. Tetrahydrofolate + NAD+ <=> Dihydrofolate + NADH + H+ (R00936, EC 1.5.1.3). Catalysed by dihydrofolate reductase: folA (BURPS1710b_2952). Alternatively: Tetrahydrofolate + NADP+ <=> Dihydrofolate + NADPH + H+ (R00939, EC 1.5.1.3). Catalysed by dihydrofolate reductase: folA.

Reaction sequence 5
1. L-Aspartate => Iminoaspartate. L-Aspartate + Oxygen <=> Iminoaspartate + Hydrogen peroxide (R00481, EC 1.4.3.16). Catalysed by L-aspartate oxidase: nadB (BURPS1710b_1134). Alternatively: L-Aspartate + NAD+ <=> Iminoaspartate + NADH + H+ (R07410, EC 1.4.1.21). Catalysed by aspartate dehydrogenase: BURPS1710b_A2501. Alternatively: L-Aspartate + NADP+ <=> Iminoaspartate + NADPH + H+ (R07407, EC 1.4.1.21). Catalysed by aspartate dehydrogenase: BURPS1710b_A2501.
2. Iminoaspartate => Quinolinate. Quinolinate + 2 H2O + Orthophosphate <=> Iminoaspartate + Glycerone phosphate (R04292, EC 2.5.1.72). Catalysed by quinolinate synthase: nadA (BURPS1710b_1131).
3. Quinolinate => Nicotinate D-ribonucleotide. Nicotinate D-ribonucleotide + Diphosphate + CO2 <=> Quinolinate + 5-Phospho-alpha-D-ribose 1-diphosphate (R03348, EC 2.4.2.19). Catalysed by nicotinate-nucleotide pyrophosphorylase (carboxylating): nadC (BURPS1710b_1132).
4. Nicotinate D-ribonucleotide => Deamino-NAD+. ATP + Nicotinate D-ribonucleotide <=> Diphosphate + Deamino-NAD+ (R03005, EC 2.7.7.18). Catalysed by nicotinate-nucleotide adenylyltransferase: nadD (BURPS1710b_1382).
5. Deamino-NAD+ => NAD+. ATP + Deamino-NAD+ + Ammonia <=> AMP + Diphosphate + NAD+ (R00189, EC 6.3.1.5). Catalysed by NAD+ synthase: nadE (BURPS1710b_A0515). Alternatively: ATP + Deamino-NAD+ + L-Glutamine + H2O <=> AMP + Diphosphate + NAD+ + L-Glutamate (R00257, EC 6.3.5.1). Catalysed by NAD+ synthase (glutamine-hydrolysing): nadE-1 (BURPS1710b_1242).

Reaction sequence 6
1. Chorismate <=> 4-Hydroxybenzoate. Reaction R01302 (albXX, BURPS1710b_A1215), as in step 1 of reaction sequence 3.
2. 4-Hydroxybenzoate + all-trans-Polyprenyl diphosphate => 4-Hydroxy-3-polyprenylbenzoate. Reaction R05000 (ubiA), as in step 2 of reaction sequence 3.
3. 4-Hydroxy-3-polyprenylbenzoate => 2-Polyprenylphenol. Reaction R04985 (ubiD, ubiX), as in step 3 of reaction sequence 3.
4. 2-Polyprenylphenol => 2-Polyprenyl-6-hydroxyphenol. 2-Polyprenylphenol + Prephenate + Acceptor <=> 2-Polyprenyl-6-hydroxyphenol + Phenylpyruvate + CO2 + Reduced acceptor (R13439, EC 1.97.1.15). Catalysed by 2-(all-trans-polyprenyl)phenol 6-hydroxylase (prephenate) UbiU: BURPS1710b_2814; 2-(all-trans-polyprenyl)phenol 6-hydroxylase (prephenate) UbiV: BURPS1710b_2813.
5. 2-Polyprenyl-6-hydroxyphenol => 2-Polyprenyl-6-methoxyphenol. Reaction R08769 (ubiG), as in step 5 of reaction sequence 3.
6. 2-Polyprenyl-6-methoxyphenol => 2-Methoxy-6-all-trans-polyprenyl-1,4-benzoquinol. 2-Polyprenyl-6-methoxyphenol + Prephenate + Acceptor <=> 2-Methoxy-6-all-trans-polyprenyl-1,4-benzoquinol + Phenylpyruvate + CO2 + Reduced acceptor (R13440, EC 1.97.1.15). Catalysed by 2-(all-trans-polyprenyl)phenol 6-hydroxylase (prephenate) UbiU: BURPS1710b_2814; 2-(all-trans-polyprenyl)phenol 6-hydroxylase (prephenate) UbiV: BURPS1710b_2813.
7. 2-Methoxy-6-all-trans-polyprenyl-1,4-benzoquinol => 5-Methoxy-2-methyl-3-(all-trans-polyprenyl)benzene-1,4-diol. Reaction R09737 (ubiE), as in step 7 of reaction sequence 3.
8. 5-Methoxy-2-methyl-3-(all-trans-polyprenyl)benzene-1,4-diol => 3-Demethylubiquinol. 5-Methoxy-2-methyl-3-(all-trans-polyprenyl)benzene-1,4-diol + Prephenate + Acceptor <=> 3-Demethylubiquinol + Phenylpyruvate + CO2 + Reduced acceptor (R13441, EC 1.97.1.15). Catalysed by 2-(all-trans-polyprenyl)phenol 6-hydroxylase (prephenate) UbiU: BURPS1710b_2814; 2-(all-trans-polyprenyl)phenol 6-hydroxylase (prephenate) UbiV: BURPS1710b_2813.
9. 3-Demethylubiquinol => Ubiquinol. Reaction R12657 (ubiG), as in step 9 of reaction sequence 3.

Reaction sequence 7
1. UMP <=> UDP. ATP + UMP <=> ADP + UDP (R00158, EC 2.7.4.22). Catalysed by uridylate kinase: pyrH (BURPS1710b_2581).
2. UDP <=> UTP. ATP + UDP <=> ADP + UTP (R00156, EC 2.7.4.6). Catalysed by nucleoside-diphosphate kinase: ndk (BURPS1710b_2358).
3. UTP => CTP. ATP + UTP + Ammonia <=> ADP + Orthophosphate + CTP (R00571, EC 6.3.4.2). Catalysed by CTP synthase: pyrG (BURPS1710b_2713). Alternatively: ATP + UTP + L-Glutamine + H2O <=> ADP + Orthophosphate + CTP + L-Glutamate (R00573, EC 6.3.4.2). Catalysed by CTP synthase: pyrG.
4. CTP <=> CDP. ATP + CDP <=> ADP + CTP (R00570, EC 2.7.4.6). Catalysed by nucleoside-diphosphate kinase: ndk.

Reaction sequence 8
1. L-Valine <=> 3-Methyl-2-oxobutanoic acid. L-Valine + 2-Oxoglutarate <=> 3-Methyl-2-oxobutanoic acid + L-Glutamate (R01214, EC 2.6.1.42). Catalysed by branched-chain amino acid aminotransferase: ilvE (BURPS1710b_0992), ilvE (BURPS1710b_A0893).
2. 3-Methyl-2-oxobutanoic acid => 2-Dehydropantoate. 5,10-Methylenetetrahydrofolate + 3-Methyl-2-oxobutanoic acid + H2O <=> Tetrahydrofolate + 2-Dehydropantoate (R01226, EC 2.1.2.11). Catalysed by 3-methyl-2-oxobutanoate hydroxymethyltransferase: panB (BURPS1710b_3317).
3. 2-Dehydropantoate => (R)-Pantoate. (R)-Pantoate + NADP+ <=> 2-Dehydropantoate + NADPH + H+ (R02472, EC 1.1.1.169). Catalysed by 2-dehydropantoate 2-reductase: panE (BURPS1710b_1051), panE (BURPS1710b_1092), panE (BURPS1710b_2487).
4. New starting compound: L-Aspartate => beta-Alanine. L-Aspartate <=> beta-Alanine + CO2 (R00489, EC 4.1.1.11). Catalysed by aspartate 1-decarboxylase: panD (BURPS1710b_1203).
5. (R)-Pantoate + beta-Alanine => Pantothenate. ATP + (R)-Pantoate + beta-Alanine <=> AMP + Diphosphate + Pantothenate (R02473, EC 6.3.2.1). Catalysed by pantoate--beta-alanine ligase: panC (BURPS1710b_1204).

Reaction sequence 9
1. Pimeloyl-[acyl-carrier protein] => 8-Amino-7-oxononanoate. Pimeloyl-[acyl-carrier protein] + L-Alanine <=> 8-Amino-7-oxononanoate + Acyl-carrier protein + CO2 (R10124, EC 2.3.1.47). Catalysed by 8-amino-7-oxononanoate synthase: bioF (BURPS1710b_0573).
2. New starting compound: Pimeloyl-CoA => 8-Amino-7-oxononanoate. Pimeloyl-CoA + L-Alanine <=> 8-Amino-7-oxononanoate + CoA + CO2 (R03210, EC 2.3.1.47). Catalysed by 8-amino-7-oxononanoate synthase: bioF.
3. 8-Amino-7-oxononanoate => 7,8-Diaminononanoate. S-Adenosyl-L-methionine + 8-Amino-7-oxononanoate <=> S-Adenosyl-4-methylthio-2-oxobutanoate + 7,8-Diaminononanoate (R03231, EC 2.6.1.62). Catalysed by adenosylmethionine---8-amino-7-oxononanoate aminotransferase: bioA (BURPS1710b_0574).
4. 7,8-Diaminononanoate => Dethiobiotin. ATP + 7,8-Diaminononanoate + CO2 <=> ADP + Orthophosphate + Dethiobiotin (R03182, EC 6.3.3.3). Catalysed by dethiobiotin synthetase: bioD (BURPS1710b_0572).
5. Dethiobiotin => Biotin. Dethiobiotin + Sulfur donor + 2 S-Adenosyl-L-methionine + 2 e- + 2 H+ <=> Biotin + 2 L-Methionine + 2 5'-Deoxyadenosine (R01078, EC 2.8.1.6). Catalysed by biotin synthase: bioB (BURPS1710b_0570).

Reaction sequence 10
1. GTP => (8S)-3',8-Cyclo-7,8-dihydroguanosine 5'-triphosphate. GTP + S-Adenosyl-L-methionine + Reduced acceptor <=> (8S)-3',8-Cyclo-7,8-dihydroguanosine 5'-triphosphate + 5'-Deoxyadenosine + L-Methionine + Acceptor (R09394, EC 4.1.99.22). Catalysed by GTP 3',8-cyclase: moaA (BURPS1710b_2919).
2. (8S)-3',8-Cyclo-7,8-dihydroguanosine 5'-triphosphate => Precursor Z. (8S)-3',8-Cyclo-7,8-dihydroguanosine 5'-triphosphate + H2O <=> Precursor Z + Diphosphate (R11372, EC 4.6.1.17). Catalysed by cyclic pyranopterin monophosphate synthase: moaC (BURPS1710b_0984).
3. Precursor Z => Molybdopterin. Precursor Z + 2 Thiocarboxy-[sulfur-carrier protein] <=> Molybdopterin + 2 Sulfur-carrier protein (R09395, EC 2.8.1.12). Catalysed by molybdopterin synthase catalytic subunit: moaE (BURPS1710b_2392).
4. Molybdopterin => Adenylated molybdopterin. ATP + Molybdopterin <=> Diphosphate + Adenylated molybdopterin (R09726, EC 2.7.7.75). Catalysed by molybdopterin adenylyltransferase: BURPS1710b_2956.
5. Adenylated molybdopterin => Molybdoenzyme molybdenum cofactor. Adenylated molybdopterin + Molybdate <=> Molybdoenzyme molybdenum cofactor + AMP + H2O (R09735, EC 2.10.1.1). Catalysed by molybdopterin molybdotransferase: moeA-2 (BURPS1710b_2394), moeA-1 (BURPS1710b_2921).

Reaction sequence 11
1. IMP => N6-(1,2-Dicarboxyethyl)-AMP. GTP + IMP + L-Aspartate <=> GDP + Orthophosphate + N6-(1,2-Dicarboxyethyl)-AMP (R01135, EC 6.3.4.4). Catalysed by adenylosuccinate synthase: purA (BURPS1710b_2344).
2. N6-(1,2-Dicarboxyethyl)-AMP => AMP. N6-(1,2-Dicarboxyethyl)-AMP <=> Fumarate + AMP (R01083, EC 4.3.2.2). Catalysed by adenylosuccinate lyase: purB (BURPS1710b_3438).
3. AMP => ADP. ATP + AMP <=> 2 ADP (R00127, EC 2.7.4.3). Catalysed by adenylate kinase: adk (BURPS1710b_1080).
4. ADP => ATP. ATP + NDP <=> ADP + Nucleoside triphosphate (R00331, EC 2.7.4.6). Catalysed by nucleoside-diphosphate kinase: ndk.

Reaction sequence 12
1. Octanoyl-[acp] => [Lipoyl-carrier protein E2]-N6-octanoyl-L-lysine. Octanoyl-[acp] + Lipoyl-carrier protein E2 <=> [Lipoyl-carrier protein E2]-N6-octanoyl-L-lysine + Acyl-carrier protein (R12427, EC 2.3.1.181). Catalysed by lipoyl(octanoyl) transferase: lipB (BURPS1710b_0626).
2. [Lipoyl-carrier protein E2]-N6-octanoyl-L-lysine => Enzyme N6-(dihydrolipoyl)lysine. [Lipoyl-carrier protein E2]-N6-octanoyl-L-lysine + [Fe-S] cluster scaffold protein carrying a [4Fe-4S]2+ cluster + 2 S-Adenosyl-L-methionine + 2 Reduced [2Fe-2S] ferredoxin + 8 H+ <=> Enzyme N6-(dihydrolipoyl)lysine + [Fe-S] cluster scaffold protein + 2 Hydrogen sulfide + 4 Fe2+ + 2 L-Methionine + 2 5'-Deoxyadenosine + 2 Oxidized [2Fe-2S] ferredoxin (R12423, EC 2.8.1.8). Catalysed by lipoyl synthase: lipA (BURPS1710b_0628).
3. From the substrate of step 1: Octanoyl-[acp] => [Glycine cleavage system H]-N6-octanoyl-L-lysine. Octanoyl-[acp] + Glycine cleavage system H <=> [Glycine cleavage system H]-N6-octanoyl-L-lysine + Acyl-carrier protein (R12428, EC 2.3.1.181). Catalysed by lipoyl(octanoyl) transferase: lipB.
4. [Glycine cleavage system H]-N6-octanoyl-L-lysine => Dihydrolipoylprotein. [Glycine cleavage system H]-N6-octanoyl-L-lysine + [Fe-S] cluster scaffold protein carrying a [4Fe-4S]2+ cluster + 2 S-Adenosyl-L-methionine + 2 Reduced [2Fe-2S] ferredoxin + 8 H+ <=> Dihydrolipoylprotein + [Fe-S] cluster scaffold protein + 2 Hydrogen sulfide + 4 Fe2+ + 2 L-Methionine + 2 5'-Deoxyadenosine + 2 Oxidized [2Fe-2S] ferredoxin (R12424, EC 2.8.1.8). Catalysed by lipoyl synthase: lipA.

Reaction sequence 13
1. L-Glutamate => gamma-L-Glutamyl-L-cysteine. ATP + L-Glutamate + L-Cysteine <=> ADP + Orthophosphate + gamma-L-Glutamyl-L-cysteine (R00894, EC 6.3.2.2). Catalysed by glutamate---cysteine ligase: gshA (BURPS1710b_0324), gshA (BURPS1710b_0654).
2. gamma-L-Glutamyl-L-cysteine => Glutathione. ATP + gamma-L-Glutamyl-L-cysteine + Glycine <=> ADP + Orthophosphate + Glutathione (R00497, EC 6.3.2.3). Catalysed by glutathione synthase: gshB (BURPS1710b_0655).

Reaction sequence 14 (genes listed for only part of it)
1. Uroporphyrinogen III => Precorrin 2. 2 S-Adenosyl-L-methionine + Uroporphyrinogen III <=> 2 S-Adenosyl-L-homocysteine + Precorrin 2 (R03194, EC 2.1.1.107). Catalysed by uroporphyrin-III C-methyltransferase: cobA (BURPS1710b_1171), cobA-2 (BURPS1710b_A0245); uroporphyrinogen III methyltransferase / synthase: hemX.
2. Precorrin 2 => Sirohydrochlorin. Reaction R03947. No gene is listed for this step.
3. Sirohydrochlorin => Cobalt-sirohydrochlorin. Sirohydrochlorin + Cobalt ion <=> Cobalt-sirohydrochlorin + 2 H+ (R05807, EC 4.99.1.3). Catalysed by sirohydrochlorin cobaltochelatase: BURPS1710b_1172.
4. Cobalt-sirohydrochlorin => Cobalt-factor III. Cobalt-sirohydrochlorin + S-Adenosyl-L-methionine <=> Cobalt-factor III + S-Adenosyl-L-homocysteine (R05808, EC 2.1.1.151). Catalysed by precorrin-2/cobalt-factor-2 C20-methyltransferase: cobI (BURPS1710b_2111).
5. Cobalt-factor III => Cobalt-precorrin 4. S-Adenosyl-L-methionine + Cobalt-factor III + Reduced acceptor <=> S-Adenosyl-L-homocysteine + Cobalt-precorrin 4 + Acceptor (R11580, EC 2.1.1.272). Catalysed by cobalt-precorrin 5A hydrolase / cobalt-factor III methyltransferase / precorrin-3B C17-methyltransferase: cobJ (BURPS1710b_2110).
6. Cobalt-precorrin 4 => Cobalt-precorrin 5A. Cobalt-precorrin 4 + S-Adenosyl-L-methionine <=> Cobalt-precorrin 5A + S-Adenosyl-L-homocysteine (R05810, EC 2.1.1.271). Catalysed by precorrin-4/cobalt-precorrin-4 C11-methyltransferase: cobM (BURPS1710b_2117).
7. Cobalt-precorrin 5A => Cobalt-precorrin 5B. Cobalt-precorrin 5A + H2O <=> Cobalt-precorrin 5B + Acetaldehyde (R07772, EC 3.7.1.12). Catalysed by cobalt-precorrin 5A hydrolase: BURPS1710b_2095; cobalt-precorrin 5A hydrolase / cobalt-factor III methyltransferase / precorrin-3B C17-methyltransferase: cobJ.
8. Cobalt-precorrin 5B => Cobalt-precorrin 6. Reaction R07773. No gene is listed for this step.
9. Cobalt-precorrin 6 => Cobalt-dihydro-precorrin 6. Cobalt-precorrin 6 + NADH + H+ <=> Cobalt-dihydro-precorrin 6 + NAD+ (R05812, EC 1.3.1.106). Catalysed by precorrin-6A/cobalt-precorrin-6A reductase: cobK (BURPS1710b_2116).
10. Cobalt-dihydro-precorrin 6 => Cobalt-precorrin 7. Cobalt-dihydro-precorrin 6 + S-Adenosyl-L-methionine <=> Cobalt-precorrin 7 + S-Adenosyl-L-homocysteine + CO2 (R07774, EC 2.1.1.196). Catalysed by precorrin-6B C5,15-methyltransferase / cobalt-precorrin-6B C5,C15-methyltransferase: BURPS1710b_2114.
11. Cobalt-precorrin 7 => Cobalt-precorrin 8. Cobalt-precorrin 7 + S-Adenosyl-L-methionine <=> Cobalt-precorrin 8 + S-Adenosyl-L-homocysteine (R07775, EC 2.1.1.289). Catalysed by precorrin-6B C5,15-methyltransferase / cobalt-precorrin-6B C5,C15-methyltransferase: BURPS1710b_2114.
12. Cobalt-precorrin 8 <=> Cobyrinate (R05814, EC 5.4.99.60). Catalysed by precorrin-8X/cobalt-precorrin-8 methylmutase: cobH (BURPS1710b_2112).
13. Cobyrinate => Cob(II)yrinate a,c diamide. Cobyrinate + 2 L-Glutamine + 2 ATP + 2 H2O <=> Cob(II)yrinate a,c diamide + 2 L-Glutamate + 2 ADP + 2 Orthophosphate (R05815, EC 6.3.5.11). Catalysed by cobyrinic acid a,c-diamide synthase: cobB (BURPS1710b_2093).

Reaction sequence 15
1. Uroporphyrinogen III => Precorrin 2. Reaction R03194 (cobA, cobA-2, hemX), as in step 1 of reaction sequence 14.

The pathway described above: Biosynthesis of cofactors - Burkholderia pseudomallei 1710b
KEGG pathway bpm01240
Class: Pathway map
